The Consensus Genome-Scale Metabolic Model of Yeast (SysBioChalmers/overflow): Monobactam biosynthesis
Organism: an organism or community that the file does not name
3 reactions and 3 genes.

reaction | equation | compartment | EC | gene rule | PMID
aspartate kinase | ATP + L-aspartate -> 4-phospho-L-aspartate + ADP | cytoplasm | 2.7.2.4 | COBRAProtein263 | 9315655
aspartate-semialdehyde dehydrogenase | 4-phospho-L-aspartate + H+ + NADPH -> L-aspartate 4-semialdehyde + NADP(+) + phosphate | cytoplasm | 1.2.1.11 | COBRAProtein177 | 2570346
sulfate adenylyltransferase | ATP + H+ + sulphate -> 5'-adenylyl sulfate + diphosphate | cytoplasm | 2.7.7.4 | COBRAProtein491 | 197388